226185.9 (emmamglass/PATHGENN): Biotin metabolism
Organism: Enterococcus faecalis V583
3 reactions and 3 genes.
The model file names no subsystems; reactions are grouped by the subsystem or pathway that their identifiers have in BiGG, VMH, KEGG or MetaCyc, so a group may be only a fragment of its pathway.
The model names genes by KEGG entries, such as sgl:SG1466. These are probably homologs, not this organism's own genes.

reaction | equation | compartment | EC | gene rule | PMID
7,8-Diaminononanoate:carbon-dioxide cyclo-ligase | 7-8-Diaminononanoate + ATP + CO2 => Dethiobiotin + ADP + Phosphate + 3 H+ | cytosol | 6.3.3.3 | sgl:SG1466 | -
Biotin:CoA ligase (AMP-forming) | BIOT + ATP => Biotinyl-5-AMP + PPi | cytosol | 6.2.1.11, 6.3.4.10, 6.3.4.11 | wci:WS105_0555 or efa:EF3240 | -
Biotinyl-5'-AMP:apo-[carboxylase] ligase (AMP-forming) | Apo-[carboxylase] + Biotinyl-5-AMP <=> AMP + 2 H+ + Holo-[carboxylase] | cytosol | 6.3.4.10, 6.3.4.11, 6.3.4.15 | wci:WS105_0555 or efa:EF3240 | -